Path2Models BMID000000141046: Riboflavin metabolism
Organism: Bordetella petrii (strain ATCC BAA-461 / DSM 12804 / CCUG 43448)
13 reactions and 18 genes.
The model assigns no subsystems; reactions are grouped by the KEGG pathway of their KEGG reaction, so a group may be only a fragment of its pathway. Arrows are two-way because the pipeline did not curate directions.

reaction | equation | compartment | EC | gene rule | PMID
MNXR55426_i: ATP:FMN adenylyltransferase | H(+) + ATP + flavin mononucleotide <-> diphosphate(3-) + FAD | intracellular | 2.7.7.2 | Bpet2813 or MetaCyc_GJBO_2846_MONOMER | -
MNXR2835_i: GTP 7,8-8,9-dihydrolase (diphosphate-forming) | 3 H2O + GTP <-> 2 H(+) + diphosphate(3-) + formate + 2,5-diamino-4-hydroxy-6-(5-phosphonatoribosylamino)pyrimidine(3-) | intracellular | 3.5.4.25 | Bpet3958 or MetaCyc_GJBO_3094_MONOMER or MetaCyc_GJBO_4018_MONOMER | -
MNXR1583_i: 2,5-Diamino-6-hydroxy-4-(5-phosphoribosylamino)-pyrimidine 2-aminohydrolase | H(+) + H2O + 2,5-diamino-4-hydroxy-6-(5-phosphonatoribosylamino)pyrimidine(3-) <-> NH4(+) + 5-amino-6-(5-phospho-D-ribosylamino)uracil | intracellular | 3.5.4.26 | Bpet0616 or MetaCyc_GJBO_619_MONOMER | -
MNXR745_i: 5-amino-6-(5-phosphoribitylamino)uracil:NADP+ 1'-oxidoreductase | H(+) + 5-amino-6-(5-phospho-D-ribosylamino)uracil + NADPH <-> 5-amino-6-(5-phospho-D-ribitylamino)uracil + NADP(+) | intracellular | 1.1.1.193 | Bpet0616 or MetaCyc_GJBO_619_MONOMER | -
MNXR4352_i: R07280 | 5-amino-6-(D-ribitylamino)uracil + phosphate <-> 5-amino-6-(5-phospho-D-ribitylamino)uracil + H2O | intracellular | 3.1.3.- | - | -
MNXR55424_i: FMNH2:NADP+ oxidoreductase | 2 H(+) + flavin mononucleotide + NADPH <-> FMNH2 + NADP(+) | intracellular | 1.5.1.-, 1.5.1.29, 1.5.1.38, 1.5.1.39 | Bpet2400 or MetaCyc_GJBO_1021_MONOMER or MetaCyc_GJBO_2428_MONOMER or MetaCyc_GJBO_4618_MONOMER | -
MNXR55427_i: FMNH2:NAD+ oxidoreductase | 2 H(+) + NADH(2-) + flavin mononucleotide <-> FMNH2 + NAD(+) | intracellular | 1.5.1.-, 1.5.1.29, 1.5.1.39, 1.5.1.41, 1.5.1.42 | Bpet2400 or MetaCyc_GJBO_1191_MONOMER | -
MNXR55201_i: D-ribulose 5-phosphate formate-lyase (L-3,4-dihydroxybutan-2-one 4-phosphate-forming) | H(+) + 1-deoxy-L-glycero-tetrulose 4-phosphate + formate <-> D-ribulose 5-phosphate(2-) | intracellular | 4.1.99.12 | Bpet0024 or Bpet3958 or MetaCyc_GJBO_24_MONOMER | -
MNXR55877_i: ATP:riboflavin 5'-phosphotransferase | H(+) + flavin mononucleotide + ADP <-> riboflavin + ATP | intracellular | 2.7.1.26 | Bpet2813 or MetaCyc_GJBO_2846_MONOMER | -
MNXR4584_i: 6,7-Dimethyl-8-(1-D-ribityl)lumazine:6,7-dimethyl-8-(1-D-ribityl)lumazine 2,3-butanediyltransferase | H(+) + riboflavin + 5-amino-6-(D-ribitylamino)uracil <-> H(+) + 2 6,7-dimethyl-8-(1-D-ribityl)lumazine | intracellular | 2.5.1.9 | Bpet0617 or MetaCyc_GJBO_620_MONOMER or MetaCyc_GJBO_4017_MONOMER | -
MNXR55878_i: 5-amino-6-(D-ribitylamino)uracil butanedionetransferase | H(+) + 6,7-dimethyl-8-(1-D-ribityl)lumazine + 2 H2O + phosphate <-> H(+) + 1-deoxy-L-glycero-tetrulose 4-phosphate + 5-amino-6-(D-ribitylamino)uracil | intracellular | 2.5.1.78, 2.5.1.9 | Bpet3957 or MetaCyc_GJBO_4017_MONOMER | -
MNXR57281_i: CTP:riboflavin 5'-phosphotransferase | H(+) + CDP + flavin mononucleotide <-> riboflavin + CTP(3-) | intracellular | 2.7.1.161 | Bpet2813 | -
MNXR57056_i: GTP 8,9-hydrolase (phosphate-forming) | 3 H2O + GTP <-> 2 H(+) + 2-amino-5-formylamino-6-(1-D-ribosylamino)pyrimidin-4(3H)-one 5'-phosphate + 2 phosphate | intracellular | 3.5.4.29 | MetaCyc_GJBO_3094_MONOMER | -

Genes: Bpet0024, Bpet3958, MetaCyc_GJBO_24_MONOMER, Bpet2813, MetaCyc_GJBO_2846_MONOMER, MetaCyc_GJBO_3094_MONOMER, MetaCyc_GJBO_4018_MONOMER, Bpet0616, MetaCyc_GJBO_619_MONOMER, Bpet3957, MetaCyc_GJBO_4017_MONOMER, Bpet0617, MetaCyc_GJBO_620_MONOMER, Bpet2400, MetaCyc_GJBO_1021_MONOMER, MetaCyc_GJBO_2428_MONOMER, MetaCyc_GJBO_4618_MONOMER, MetaCyc_GJBO_1191_MONOMER